One subsystem of iWV1213 (ModelSEED/ModelSEEDDatabase), a genome-scale metabolic model of an organism or community that the file does not name: 34 reactions and 33 genes.

- S-adenosyl-L-methionine <-> CO2 + S-adenosylmethioninamine in the cytoplasm. r291 (EC 4.1.1.50), encoded by MC130612 or MC181188.
- S-adenosylmethioninamine + putrescine -> 5'-S-methyl-5'-thioadenosine + spermidine in the cytoplasm. r292 (EC 2.5.1.16), encoded by MC157599.
- S-adenosylmethioninamine + spermidine -> 5'-S-methyl-5'-thioadenosine + spermine in the cytoplasm. r293 (EC 2.5.1.22), encoded by MC157599.
- L-glutamate + N-acetyl-L-glutamate 5-semialdehyde -> 2-oxoglutarate + N2-acetyl-L-ornithine in the mitochondrion. r294 (EC 2.6.1.11), encoded by MC186533 or MC153092.
- 2-oxoglutarate + oxygen + L-proline -> CO2 + succinate + trans-4-hydroxy-L-proline in the mitochondrion. r324 (EC 1.14.11.2), encoded by MC165539.
- H2O + agmatine -> urea + putrescine in the cytoplasm. r301 (EC 3.5.3.11), encoded by MC111191.
- acetyl-CoA + putrescine -> coenzyme A + N-acetylputrescine in the cytoplasm. r314 (EC 2.3.1.57), encoded by MC184126.
- H2O + oxygen + N-acetylputrescine -> hydrogen peroxide + NH3 + Acetyl amino butanol in the cytoplasm. r315 (EC 1.4.3.4), encoded by MC134874.
- ATP + L-glutamate -> ADP + D-alpha-glutamyl phosphate in the mitochondrion. r302 (EC 2.7.2.11), encoded by MC114399 or MC151895.
- ATP + L-glutamate -> ADP + D-alpha-glutamyl phosphate in the periplasm. r303 (EC 2.7.2.11), encoded by MC143448.
- NADPH + D-alpha-glutamyl phosphate -> phosphate + NADP(+) + L-glutamate 5-semialdehyde in the cytoplasm. r304 (EC 1.2.1.41), encoded by MC113638.
- NADP(+) + L-glutamate 5-semialdehyde -> NADPH + L-glutamate in the cytoplasm. r307 (EC 1.5.1.12), encoded by MC88176.
- L-glutamate + N-acetyl-L-glutamate 5-semialdehyde -> 2-oxoglutarate + N2-acetyl-L-ornithine in the cytoplasm. r295 (EC 2.6.1.11), encoded by MC153092.
- 2-oxoglutarate + L-ornithine -> L-glutamate + L-glutamate 5-semialdehyde in the cytoplasm. r312 (EC 2.6.1.13), encoded by MC157538.
- L-glutamate + N2-acetyl-L-ornithine -> L-ornithine + N-acetyl-L-glutamate in the cytoplasm. r309 (EC 2.3.1.35), encoded by MC136784.
- L-ornithine + carbamoyl phosphate -> phosphate + L-citrulline in the cytoplasm. r297 (EC 2.1.3.3), encoded by MC115952.
- ATP + L-aspartate + L-citrulline <-> AMP + diphosphate + N-(L-arginino)succinate in the cytoplasm. r298 (EC 6.3.4.5), encoded by MC145299.
- N-(L-arginino)succinate <-> fumarate + L-arginine in the cytoplasm. r299 (EC 4.3.2.1), encoded by MC154457.
- L-arginine -> urea + L-ornithine in the cytoplasm. r300 (EC 3.5.3.1), encoded by MC155588.
- L-ornithine -> CO2 + putrescine in the cytoplasm. r313 (EC 4.1.1.17), encoded by MC157345.
- L-ornithine <-> NH3 + L-proline in the cytoplasm. r320 (EC 4.3.1.12), encoded by MC139984.
- FAD [mitochondrion] + L-proline [cytoplasm] -> FADH2 [mitochondrion] + (S)-1-pyrroline-5-carboxylate [cytoplasm]. r305 (EC 1.5.99.8), encoded by MC118007 or MC155836.
- NADPH + (S)-1-pyrroline-5-carboxylate -> NADP(+) + L-proline in the cytoplasm. r308 (EC 1.5.1.2), encoded by MC186227 or MC155349.
- ATP + transfer RNA + L-proline -> AMP + diphosphate + L-prolyl-tRNA(Pro) in the cytoplasm. r318 (EC 6.1.1.15), encoded by MC148580 or MC32820.
- ATP + transfer RNA + L-arginine -> AMP + diphosphate + L-arginyl-tRNA(Arg) in the cytoplasm. r316 (EC 6.1.1.19), encoded by MC25943 or MC107686.
- acetyl-CoA + L-glutamate -> coenzyme A + N-acetyl-L-glutamate in the cytoplasm. r310 (EC 2.3.1.1), encoded by MC136784.
- H2O + N2-acetyl-L-ornithine -> acetate + L-ornithine in the cytoplasm. r296 (EC 3.5.1.14), no gene assigned.
- L-glutamate 5-semialdehyde <-> H2O + (S)-1-pyrroline-5-carboxylate in the mitochondrion. r306, no gene assigned.
- acetyl-CoA + L-glutamate -> coenzyme A + N-acetyl-L-glutamate in the mitochondrion. r311 (EC 2.3.1.1), encoded by MC154017.
- ATP + N-acetyl-L-glutamate -> ADP + N-acetyl-L-gamma-glutamyl phosphate in the mitochondrion. r322 (EC 2.7.2.8), encoded by MC162617.
- phosphate + NADP(+) + N-acetyl-L-gamma-glutamyl phosphate -> NADPH + N-acetyl-L-glutamyl 5-phosphate in the mitochondrion. r323 (EC 1.2.1.38), encoded by MC162617.
- ATP + transfer RNA + L-arginine -> diphosphate + AMP + L-arginyl-tRNA(Arg) in the mitochondrion. r317 (EC 6.1.1.19), encoded by MC107686 or MC74669.
- L-ornithine <-> NH3 + L-proline in the mitochondrion. r321 (EC 4.3.1.12), encoded by MC139984.
- ATP + transfer RNA + L-proline -> diphosphate + AMP + L-prolyl-tRNA(Pro) in the mitochondrion. r319 (EC 6.1.1.15), encoded by MC32820.

Subsystem: Arginine and proline metabolism